1196177.3 (emmamglass/PATHGENN): Chlorocyclohexane and chlorobenzene degradation
Organism: Listeria monocytogenes serotype 1/2a str. 95-0093
9 reactions and 6 genes.
The model file names no subsystems; reactions are grouped by the subsystem or pathway that their identifiers have in BiGG, VMH, KEGG or MetaCyc, so a group may be only a fragment of its pathway.
Gene identifiers with a prefix, such as pnp:IJ22_06970, appear to be sequence matches in KEGG and can belong to other species.

1. 3-chlorocatechol:oxygen 1,2-oxidoreductase (decyclizing) (rxn07618_c), EC 1.13.11.39
   3-Chlorocatechol + O2 => 3-Chloro-2-hydroxymuconic semialdehyde + H+  (cytosol)
   Genes: pnp:IJ22_06970

2. 4-carboxymethylenebut-2-en-4-olide lactonohydrolase (rxn38509_c), EC 3.1.1.45
   trans-4-Carboxymethylenebut-2-en-4-olide + H2O <=> Maleylacetate + H+  (cytosol)
   Genes: llu:AKJ09_01258 or chiz:HQ393_15120

3. 4-Carboxymethylenebut-2-en-4-olide lactonohydrolase (rxn38059_c), EC 3.1.1.45
   4-Carboxymethylenebut-2-en-4-olide + H2O <=> H+ + Maleylacetate  (cytosol)
   Genes: llu:AKJ09_01258 or chiz:HQ393_15120

4. 4-carboxymethylenebut-2-en-4-olide lactonohydrolase (rxn04650_c), EC 3.1.1.45
   2,5-Dichloro-carboxymethylenebut-2-en-4-olide + H2O => 2,5-Dichloro-4-oxohex-2-enedioate + H+  (cytosol)
   Genes: llu:AKJ09_01258 or chiz:HQ393_15120

5. 2,3,5-trichlorodienelactone lactonohydrolase (rxn15998_c), EC 3.1.1.45
   2,3,5-Trichlorodienelactone + H2O => 2,3,5-Trichloromaleylacetate + H+  (cytosol)
   Genes: llu:AKJ09_01258 or chiz:HQ393_15120

6. Protoanemonin lactonohydrolase (rxn03800_c), EC 3.1.1.45
   Protoanemonin + H2O <=> cis-Acetylacrylate + H+  (cytosol)
   Genes: llu:AKJ09_01258 or chiz:HQ393_15120

7. rxn03706 (rxn03706_c), EC 1.13.11.2
   4-Chlorocatechol + O2 => 5-Chloro-2-hydroxymuconic semialdehyde + H+  (cytosol)
   Genes: lmn:LM5578_0721

8. 26DICHDIOX-RXN (rxn17743_c), EC 1.13.11.-
   2,6-Dichlorohydroquinone + H2O + O2 <=> 2-Chloromaleylacetate + 2 H+ + Cl-  (cytosol)
   Genes: pig:EGT29_02090

9. rxn03560 (rxn03560_c), EC 1.13.11.-, 1.13.11.66
   O2 + Quinol => 4-Hydroxymuconic semialdehyde + H+  (cytosol)
   Genes: sphm:G432_21695